Lactobacillus reuteri mlc3 (Tjmoutinho/Lactobacillus), a genome-scale metabolic model of Limosilactobacillus reuteri subsp. pararodentium: subsystems with one or two reactions
The model file names no subsystems; reactions are grouped by the subsystem or pathway that their identifiers have in BiGG, VMH, KEGG or MetaCyc, so a group may be only a fragment of its pathway.

- H2O + LacCer <=> Galactose + Glucocerebroside in the cytosol. beta-D-Galactosyl-1,4-beta-D-glucosylceramide galactohydrolase (EC 3.2.1.23), encoded by 863369_._3_._peg_._1683.
- H2O + LacCer <=> beta D-Galactose + Glucocerebroside in the cytosol. beta-D-Galactosyl-1,4-beta-D-glucosylceramide galactohydrolase (EC 3.2.1.23), encoded by 863369_._3_._peg_._1683.
Subsystem: Sphingolipid metabolism

- H2O + Isochorismate => Pyruvate + 2,3-Dihydroxy-2,3-dihydrobenzoate in the cytosol. Isochorismate pyruvate-hydrolase (EC 3.3.2.1), encoded by 863369_._3_._peg_._1290.
Subsystem: Biosynthesis of siderophore group nonribosomal peptides

- S-Ribosylhomocysteine => Homocysteine + 4-5-dihydroxy-2-3-pentanedione in the cytosol. S-ribosylhomocysteine lyase (EC 4.4.1.21), encoded by 863369_._3_._peg_._535.
Subsystem: S-adenosyl-L-methionine cycle I

- ATP + CoA + Citrate <=> ADP + Phosphate + Acetyl-CoA + Oxaloacetate in the cytosol. acetyl-CoA:oxaloacetate C-acetyltransferase [(pro-S)-carboxymethyl-forming, ADP-phosphorylating] (EC 2.3.3.8), encoded by 863369_._3_._peg_._173.
- L-Malate <=> H2O + Fumarate in the cytosol. (S)-malate hydro-lyase (fumarate-forming) (EC 4.2.1.2), encoded by 863369_._3_._peg_._1867.
Subsystem: Citrate cycle (TCA cycle)

- H2O + 2-Hydroxy-6-oxo-octa-2,4-dienoate <=> H+ + Propionate + Oxopent-4-enoate in the cytosol. 2-Hydroxy-6-oxo-octa-2,4-dienoate acylhydrolase (EC 3.7.1.-), encoded by 863369_._3_._peg_._1072.
Subsystem: Ethylbenzene degradation

- H2O + PPi => 2 Phosphate + H+ in the cytosol. diphosphate phosphohydrolase (EC 3.6.1.1), encoded by 863369_._3_._peg_._574.
Subsystem: (aminomethyl)phosphonate degradation

- H2O + NAD + D-Erythrose4-phosphate => NADH + 2 H+ + 4-Phosphoerythronate in the cytosol. D-erythrose 4-phosphate:NAD+ oxidoreductase (EC 1.2.1.72), encoded by 863369_._3_._peg_._1232.
- L-Glutamine + Glyceraldehyde3-phosphate + D-Ribulose5-phosphate => 3 H2O + Phosphate + Pyridoxal phosphate + L-Glutamate + H+ in the cytosol. Pyridoxal 5-phosphate synthase, no gene assigned.
Subsystem: Vitamin B6 metabolism

- CTP + Ciliatine <=> PPi + H+ + CMPciliatine in the cytosol. CTP:ethanolamine-phosphate cytidylyltransferase (EC 2.7.7.14), encoded by 863369_._3_._peg_._281.
Subsystem: Phosphonate and phosphinate metabolism

- D-Mucic acid => H2O + 5-Dehydro-4-deoxy-D-glucarate in the cytosol. galactarate hydro-lyase (5-dehydro-4-deoxy-D-glucarate-forming) (EC 4.2.1.42), encoded by 863369_._3_._peg_._1195.
- Phosphate + H+ + GDP-L-galactose <=> GDP + L-Galactose 1-phosphate in the cytosol. rxn07493 (EC 2.7.7.-, 2.7.7.69), encoded by 863369_._3_._peg_._592.
Subsystem: Ascorbate and aldarate metabolism

- ATP + Acetate <=> ADP + Acetylphosphate in the cytosol. ATP:acetate phosphotransferase (EC 2.7.2.1, 2.7.2.15), encoded by 863369_._3_._peg_._1055 or 863369_._3_._peg_._1490.
- Phosphate + Acetyl-CoA <=> CoA + Acetylphosphate in the cytosol. acetyl-CoA:phosphate acetyltransferase (EC 2.3.1.8), encoded by 863369_._3_._peg_._1244.
Subsystem: Taurine and hypotaurine metabolism

- H2O + NAD + beta-Alanopine <=> NADH + Pyruvate + H+ + beta-Alanine in the cytosol. N-(D-1-carboxyethyl)-beta-alanine:NAD+ oxidoreductase (beta-alanine-forming) (EC 1.5.1.26), encoded by 863369_._3_._peg_._589.
Subsystem: pyruvate fermentation to opines

- H2O + 2 H+ + Citrulline <=> CO2 + NH3 + Ornithine in the cytosol. L-Citrulline N5-carbamoyldihydrolase (EC 3.5.1.20), encoded by 863369_._3_._peg_._628.
Subsystem: L-proline biosynthesis II (from arginine)

- S-Adenosyl-L-methionine + Cycloartenol <=> S-Adenosyl-homocysteine + H+ + 24-Methylenecycloartanol in the cytosol. rxn07312 (EC 2.1.1.41), encoded by 863369_._3_._peg_._590.
- S-Adenosyl-L-methionine + Zymosterol <=> S-Adenosyl-homocysteine + H+ + Fecosterol in the cytosol. S-Adenosyl-L-methionine:zymosterol C-methyltransferase (EC 2.1.1.41), encoded by 863369_._3_._peg_._590.
Subsystem: Steroid biosynthesis

- 2 Sucrose <=> D-Glucose + 1F-beta-D-Fructosylsucrose in the cytosol. sucrose:sucrose 1'-beta-D-fructosyltransferase (EC 2.4.1.99), encoded by 863369_._3_._peg_._1332.
Subsystem: fructan biosynthesis

- Glycerol [cytosol] <=> Glycerol [extracellular]. glycerol transport in/out via diffusion reversible, encoded by 863369_._3_._peg_._1036.
Subsystem: glycerol degradation I

- ATP + Dephospho-CoA <=> Adenine + 2'-(5''-triphosphoribosyl)-3'-dephospho-CoA in the cytosol. ATP:3'-dephospho-CoA 5-triphosphoribosyltransferase (EC 2.4.2.52, 2.7.8.25), encoded by 863369_._3_._peg_._254.
Subsystem: citrate lyase activation

- L-Arginine + Glyceraldehyde3-phosphate <=> Phosphate + H+ + L-N2-(2-Carboxyethyl)arginine in the cytosol. rxn03762 (EC 2.5.1.66), encoded by 863369_._3_._peg_._1443 or 863369_._3_._peg_._267.
Subsystem: Clavulanic acid biosynthesis

- Sedoheptulose 1,7-bisphosphate <=> Glycerone-phosphate + D-Erythrose4-phosphate in the cytosol. Sedoheptulose 1,7-bisphosphate D-glyceraldehyde-3-phosphate-lyase (EC 4.1.2.-, 4.1.2.13), encoded by 863369_._3_._peg_._1449.
- Phosphate + D-fructose-6-phosphate => H2O + Acetylphosphate + D-Erythrose4-phosphate in the cytosol. D-fructose-6-phosphate D-erythrose-4-phosphate-lyase (adding phosphate; acetyl-phosphate-forming) (EC 4.1.2.22), encoded by 863369_._3_._peg_._1101.
Subsystem: Carbon fixation in photosynthetic organisms

- H2O + Benzamide => NH3 + Benzoate in the cytosol. Acylamide aminohydrolase (EC 3.5.1.4), encoded by 863369_._3_._peg_._54.
- H2O + Dihydrophloroglucinol <=> H+ + 3-Hydroxy-5-oxohexanoate in the cytosol. rxn07622 (EC 3.7.1.-), encoded by 863369_._3_._peg_._1072.
Subsystem: Aminobenzoate degradation

- NADP + 3-Hydroxybutanoyl-CoA <=> NADPH + 2 H+ + Acetoacetyl-CoA in the cytosol. (S)-3-Hydroxybutanoyl-CoA:NADP+ oxidoreductase (EC 1.1.1.157, 1.1.1.36), encoded by 863369_._3_._peg_._432.
Subsystem: acetyl-CoA fermentation to butanoate II

- H2O + Acetyl-CoA + Acetoacetyl-CoA => CoA + H+ + HMG-CoA in the cytosol. acetyl-CoA:acetoacetyl-CoA C-acetyltransferase (thioester-hydrolysing, carboxymethyl-forming) (EC 2.3.3.10, 4.1.3.5), encoded by 863369_._3_._peg_._793.
Subsystem: Synthesis and degradation of ketone bodies

- D-Glucose [extracellular] + H+ [extracellular] <=> D-Glucose [cytosol] + H+ [cytosol]. D-glucose transport in via proton symport, encoded by 863369_._3_._peg_._1705.
Subsystem: 1,3-propanediol biosynthesis (engineered)

- CMP + 2 H+ + Plasmenylethanolamine <=> CDPethanolamine + 1-Alkenyl-2-acylglycerol in the cytosol. rxn07261 (EC 2.7.8.1), encoded by 863369_._3_._peg_._1849.
- CDPethanolamine + 1-Alkyl-2-acylglycerol <=> CMP + 2 H+ + 1-Alkyl-2-acylglycerophosphoethanolamine in the cytosol. CDPethanolamine:1-alkyl-2-acylglycerol ethanolaminephosphotransferase (EC 2.7.8.1), encoded by 863369_._3_._peg_._1849.
Subsystem: Ether lipid metabolism

- ATP + Lipoate <=> PPi + Lipoyl-AMP in the cytosol. ATP:lipoate adenylyltransferase (EC 2.7.7.63), encoded by 863369_._3_._peg_._1108.
Subsystem: Lipoic acid metabolism

- S-Adenosyl-L-methionine + Tyramine <=> S-Adenosyl-homocysteine + H+ + N-Methyltyramine in the cytosol. S-Adenosyl-L-methionine:tyramine N-methyltransferase (EC 2.1.1.27), encoded by 863369_._3_._peg_._1069.
- NAD + 3,4-Dihydroxyphenylethyleneglycol <=> NADH + H+ + 3,4-Dihydroxymandelaldehyde in the cytosol. 3,4-Dihydroxyphenylethyleneglycol:NAD+ oxidoreductase (EC 1.1.1.1), encoded by 863369_._3_._peg_._1351 or 863369_._3_._peg_._1863 or 863369_._3_._peg_._1911 or 863369_._3_._peg_._532.
Subsystem: Tyrosine metabolism

- UDP-galactose + Undecaprenylphosphate <=> UMP + alpha-D-Galactosyl-diphosphoundecaprenol in the cytosol. UDP galactose:undecaprenyl-phosphate galactose phosphotransferase (EC 2.7.8.6), encoded by 863369_._3_._peg_._1735.
Subsystem: succinoglycan biosynthesis

- H2O + 6-Oxo-2-hydroxy-7-(4'-chlorophenyl)-3,8,8-trichloroocta-2E,4E,7E- trienoate <=> H+ + 2-(4'-Chlorophenyl)-3,3-dichloropropenoate + 2-Hydroxy-3-chloropenta-2,4-dienoate in the cytosol. rxn06905 (EC 3.7.1.-), encoded by 863369_._3_._peg_._1072.
Subsystem: DDT degradation

- H2O + GTP => Formate + H+ + 7,8-Dihydroneopterin 3'-triphosphate in the cytosol. GTP 7,8-8,9-dihydrolase (EC 3.5.4.16), encoded by 863369_._3_._peg_._373.
- 1-4-Dihydroxy-2-naphthoate + Farnesylfarnesylgeraniol => CO2 + PPi + 2-Demethylmenaquinol 8 in the cytosol. 1,4-dihydroxy-2-naphthoate octaprenyltransferase (EC 2.5.1.74), no gene assigned.
Subsystem: superpathway of chorismate metabolism

- NAD + trans-3-Chloro-2-propene-1-ol <=> NADH + H+ + 3-Chloroallyl aldehyde in the cytosol. trans-3-Chloro-2-propene-1-ol:NAD+ oxidoreductase (EC 1.1.1.1), encoded by 863369_._3_._peg_._1351 or 863369_._3_._peg_._1863 or 863369_._3_._peg_._1911 or 863369_._3_._peg_._532.
- NAD + cis-3-Chloro-2-propene-1-ol <=> NADH + H+ + cis-3-Chloroallyl aldehyde in the cytosol. cis-3-Chloro-2-propene-1-ol:NAD+ oxidoreductase (EC 1.1.1.1), encoded by 863369_._3_._peg_._1351 or 863369_._3_._peg_._1863 or 863369_._3_._peg_._1911 or 863369_._3_._peg_._532.
Subsystem: Chloroalkane and chloroalkene degradation

- S-Adenosyl-L-methionine + Apigenin <=> S-Adenosyl-homocysteine + H+ + Acacetin in the cytosol. S-Adenosyl-L-methionine:5,7,4'-trihydroxyflavone 4'-O-methyltransferase (EC 2.1.1.75), encoded by 863369_._3_._peg_._458.
Subsystem: Flavone and flavonol biosynthesis

- Isopentenyldiphosphate + Farnesyldiphosphate => PPi + H+ + trans,trans,cis-Geranylgeranyl diphosphate in the cytosol. Farnesyl diphosphate:Isopentenyl diphosphate farnesyl cistransferase (EC 2.5.1.-), encoded by 863369_._3_._peg_._781.
Subsystem: rubber biosynthesis

- beta-Alanyl-CoA <=> NH3 + Acrylyl-CoA in the cytosol. beta-alanyl-CoA ammonia-lyase (acryloyl-CoA-forming) (EC 4.3.1.6), encoded by 863369_._3_._peg_._626.
- L-Aspartate + H+ => CO2 + beta-Alanine in the cytosol. L-aspartate 1-carboxy-lyase (beta-alanine-forming) (EC 4.1.1.11, 4.1.1.15), encoded by 863369_._3_._peg_._1774.
Subsystem: beta-Alanine metabolism

- H2O + NADP + Nitrite <=> NADPH + H+ + Nitrate in the cytosol. nitrite:NADP+ oxidoreductase (EC 1.7.1.2, 1.7.1.3), encoded by 863369_._3_._peg_._1163.
Subsystem: Nitrogen metabolism

- DMAPP + Leachianone G <=> PPi + H+ + Sophoraflavanone G in the cytosol. dimethylallyl-diphosphate:leachianone-G 2''-dimethylallyltransferase (EC 2.5.1.71), encoded by 863369_._3_._peg_._1645.
Subsystem: sophoraflavanone G biosynthesis

- NAD + 6-Phospho-D-gluconate <=> NADH + CO2 + D-Ribulose5-phosphate in the cytosol. rxn11040 (EC 1.1.1.343, 1.1.1.44), encoded by 863369_._3_._peg_._1022.
Subsystem: heterolactic fermentation

- ADP [cytosol] + Phosphate [cytosol] + 4 H+ [extracellular] <=> H2O [cytosol] + ATP [cytosol] + 3 H+ [cytosol]. F(1)-ATPase (EC 3.6.3.14, 7.1.2.2), encoded by 863369_._3_._peg_._262 and 863369_._3_._peg_._263 and 863369_._3_._peg_._264 and 863369_._3_._peg_._265.
Subsystem: ATP biosynthesis

- S-Adenosyl-L-methionine + UroporphyrinogenIII <=> S-Adenosyl-homocysteine + H+ + Precorrin 1 in the cytosol. S-adenosyl-L-methionine:uroporphyrinogen-III C-methyltransferase (EC 2.1.1.107), encoded by 863369_._3_._peg_._1075.
- S-Adenosyl-L-methionine + Precorrin 1 <=> S-Adenosyl-homocysteine + Precorrin 2 in the cytosol. S-adenosyl-L-methionine:precorrin-1 C-methyltransferase (EC 2.1.1.107), encoded by 863369_._3_._peg_._1075.
Subsystem: adenosylcobalamin biosynthesis II (aerobic)

- L-Alanine <=> D-Alanine in the cytosol. alanine racemase (EC 5.1.1.1), encoded by 863369_._3_._peg_._1464 or 863369_._3_._peg_._1334.
- ATP + 2 D-Alanine => ADP + Phosphate + H+ + Ala-Ala in the cytosol. D-AlanineD-Alanine ligase (ADP-forming) (EC 6.3.2.4), no gene assigned.
Subsystem: D-Alanine metabolism

- H2O + 2-Hydroxy-6-oxo-(2'-aminophenyl)-hexa-2,4-dienoate <=> H+ + Anthranilate + Oxopent-4-enoate in the cytosol. 2-Hydroxy-6-oxo-(2'-aminophenyl)-hexa-2,4-dienoate benzoylhydrolase (EC 3.7.1.-, 3.7.1.13), encoded by 863369_._3_._peg_._1072.
Subsystem: Dioxin degradation

- CTP + KDO => PPi + H+ + CMP-KDO in the cytosol. CTP:3-deoxy-D-manno-octulosonate cytidylyltransferase (EC 2.7.7.38), encoded by 863369_._3_._peg_._780.
Subsystem: Lipopolysaccharide biosynthesis

- D-Lactate + Ubiquinone-8 => Pyruvate + Ubiquinol-8 in the cytosol. D-lactate dehydrogenase (EC 1.1.-.-, 1.1.2.4, 1.1.5.-), encoded by 863369_._3_._peg_._1095 or 863369_._3_._peg_._1141 or 863369_._3_._peg_._501 or 863369_._3_._peg_._786.
Subsystem: superpathway of methylglyoxal degradation

- NADH + H+ + Ubiquinone-8 => NAD + Ubiquinol-8 in the cytosol. dihydronicotinamide adenine dinucleotide-coenzyme Q reductase (EC 1.6.5.2, 1.6.5.3, 1.6.5.9), encoded by 863369_._3_._peg_._1541.
Subsystem: aerobic respiration I (cytochrome c)

- H2O + 2'-Hydroxybiphenyl-2-sulfinate <=> Sulfite + 2-Biphenylol in the cytosol. 2'-hydroxybiphenyl-2-sulfinate sulfohydrolase (EC 3.13.1.3), encoded by 863369_._3_._peg_._1665.
Subsystem: dibenzothiophene desulfurization

- H2O + 3-Ketolactose <=> beta-D-Glucose + 3-Keto-beta-D-galactose in the cytosol. 3-Ketolactose galactohydrolase (EC 3.2.1.23), encoded by 863369_._3_._peg_._1683.
Subsystem: lactose degradation II

- NAD + (Hydroxymethylphenyl)succinyl-CoA <=> NADH + H+ + Benzoylsuccinyl-CoA in the cytosol. (3S)-3-Hydroxyacyl-CoA:NAD+ oxidoreductase (EC 1.1.1.35), encoded by 863369_._3_._peg_._432.
Subsystem: Toluene degradation

- Violaxanthin <=> Neoxanthin in the cytosol. violaxanthin-neoxanthin isomerase (epoxide-opening) (EC 5.3.99.9), encoded by 863369_._3_._peg_._1325 or 863369_._3_._peg_._475.
- 9'-cis-Neoxanthin <=> 9-cis-Violaxanthin in the cytosol. violaxanthin-neoxanthin isomerase (epoxide-opening) (EC 5.3.99.9), encoded by 863369_._3_._peg_._1325 or 863369_._3_._peg_._475.
Subsystem: Carotenoid biosynthesis

- (Z)-Phenylacetaldehyde oxime <=> H2O + Benzyl cyanide in the cytosol. (Z)-phenylacetaldehyde-oxime hydro-lyase (EC 4.99.1.7), encoded by 863369_._3_._peg_._1464.
Subsystem: Cyanoamino acid metabolism

- NADH + H+ + Chloral hydrate <=> H2O + NAD + Trichloroethanol in the cytosol. Trichloroethanol:NAD+ oxidoreductase (EC 1.1.1.1), encoded by 863369_._3_._peg_._1351 or 863369_._3_._peg_._1863 or 863369_._3_._peg_._1911 or 863369_._3_._peg_._532.
Subsystem: Metabolism of xenobiotics by cytochrome P450

- CMP-N-acetylneuraminate + GM3 <=> CMP + H+ + GD3 in the cytosol. CMP-N-acetylneuraminate:alpha-N-acetylneuraminyl-2,3-beta-D-galactoside alpha-2,8-N-acetylneuraminyltransferase (EC 2.4.99.8), encoded by 863369_._3_._peg_._1588.
- H2O + GM1 <=> Galactose + GM2 in the cytosol. D-Galactosyl-N-acetyl-D-galactosaminyl-(N-acetylneuraminyl)-D- galactosyl-D-glucosylceramide galactohydrolase (EC 3.2.1.23), encoded by 863369_._3_._peg_._1683.
Subsystem: Glycosphingolipid biosynthesis - ganglio series

- Homocysteine + S-Methyl-L-methionine <=> 2 L-Methionine + H+ in the cytosol. S-methylmethionine homocysteine transmethylase (EC 2.1.1.10), encoded by 863369_._3_._peg_._384.
Subsystem: L-methionine salvage from L-homocysteine

- ATP + DMAPP <=> PPi + H+ + Isopentenyl-ATP in the cytosol. 2-Isopentenyl-diphosphate:ATP delta2-isopentenyltransferase (EC 2.5.1.-, 2.5.1.112), encoded by 863369_._3_._peg_._370.
- ADP + DMAPP <=> PPi + H+ + Isopentenyl-ADP in the cytosol. 2-Isopentenyl-diphosphate:ADP delta2-isopentenyltransferase (EC 2.5.1.-, 2.5.1.112), encoded by 863369_._3_._peg_._370.
Subsystem: Zeatin biosynthesis

- NADPH + H+ + N2-Acetyl-L-aminoadipyl-delta-phosphate => NADP + Phosphate + N2-Acetyl-L-aminoadipate semialdehyde in the cytosol. rxn04658 (EC 1.2.1.-), encoded by 863369_._3_._peg_._1819.
Subsystem: L-lysine biosynthesis V

- Farnesyldiphosphate <=> PPi + H+ + alpha-Farnesene in the cytosol. (2E,6E)-farnesyl-diphosphate lyase [(3E,6E)-alpha-farnesene-forming] (EC 4.2.3.46), encoded by 863369_._3_._peg_._42 or 863369_._3_._peg_._947.
Subsystem: Sesquiterpenoid and triterpenoid biosynthesis

- PRPP + 5-FU <=> PPi + 5-Fluorouridine monophosphate in the cytosol. 5-fluorouridine monophosphate:diphosphate phospho-alpha-D-ribosyl-transferase (EC 2.4.2.10), encoded by 863369_._3_._peg_._470.
- H2O + H+ + 5'-Deoxy-5-fluorocytidine <=> NH3 + Doxifluridine in the cytosol. 5'-deoxy-5-fluorocytidine aminohydrolase (EC 3.5.4.5), encoded by 863369_._3_._peg_._1585.
Subsystem: Drug metabolism - other enzymes

- H2O + Acrylamide => NH3 + Acrylate in the cytosol. AMID5 (EC 3.5.1.4), encoded by 863369_._3_._peg_._54.
Subsystem: Styrene degradation

- CO2 + 2-Oxobutyrate <=> H+ + Methyloxaloacetate in the cytosol. methyloxaloacetate carboxy-lyase (2-oxobutanoate-forming) (EC 4.1.1.3), encoded by 863369_._3_._peg_._1723.
Subsystem: C5-Branched dibasic acid metabolism

- ATP + Sedoheptulose7-phosphate <=> ADP + H+ + Sedoheptulose 1,7-bisphosphate in the cytosol. ATP:Sedoheptulose 7-phosphate 1-phosphotransferase (EC 2.7.1.11), encoded by 863369_._3_._peg_._1908 or 863369_._3_._peg_._756.
Subsystem: sedoheptulose bisphosphate bypass

- NADP + D-glucose-6-phosphate <=> NADPH + H+ + 6-phospho-D-glucono-1-5-lactone in the cytosol. D-glucose-6-phosphate:NADP+ 1-oxidoreductase (EC 1.1.1.363, 1.1.1.49), encoded by 863369_._3_._peg_._1023.
Subsystem: pentose phosphate pathway (oxidative branch) I

- 3 S-Adenosyl-L-methionine <=> 4 H+ + 3 5-Methylthioadenosine + Nicotianamine in the cytosol. S-adenosyl-L-methionine:S-adenosyl-L-methionine 3-amino-3-carboxypropyltransferase (EC 2.5.1.43), encoded by 863369_._3_._peg_._998.
Subsystem: 2'-deoxymugineic acid phytosiderophore biosynthesis

- D-Arabinonate <=> H2O + 2-Dehydro-3-deoxy-D-xylonate in the cytosol. D-Arabinonate hydro-lyase (EC 4.2.1.5), encoded by 863369_._3_._peg_._1572.
Subsystem: superpathway of pentose and pentitol degradation

- UDP-N-acetylglucosamine + Undecaprenylphosphate => UMP + Undecaprenyl diphospho N-acetyl-glucosamine in the cytosol. UDP-N-acetyl-D-glucosamine:undecaprenyl-phosphate N-acetyl-D-glucosamine phosphotransferase (EC 2.7.8.33), no gene assigned.
Subsystem: enterobacterial common antigen biosynthesis

- NAD + CoA + 3MOP => NADH + CO2 + 2-Methylbutyryl-CoA in the cytosol. (S)-3-methyl-2-oxopentanoate:NAD+ 2-oxidoreductase (CoA-methylbutanoylating) (EC 1.2.1.-, 1.2.1.25), no gene assigned.
Subsystem: L-isoleucine degradation I

- UDP-N-acetyl-D-mannosamine + Undecaprenyl diphospho N-acetyl-glucosamine => UDP + N-Acetyl-beta-D-mannosaminyl-1,4-N-acetyl-D- glucosaminyldiphosphoundecaprenol in the cytosol. UDP-N-acetyl-D-mannosamine:N-acetyl-beta-D-glucosaminyldiphosphoundecaprenol beta-1,4-N-acetylmannosaminyltransferase (EC 2.4.1.187), no gene assigned.
Subsystem: poly(ribitol phosphate) wall teichoic acid biosynthesis I (B. subtilis)

- H2O + NAD + L-Isoleucine => NADH + NH3 + H+ + 3MOP in the cytosol. L-Isoleucine:NAD+ oxidoreductase(deaminating) (EC 1.4.1.9), no gene assigned.
Subsystem: Valine, leucine and isoleucine biosynthesis